One subsystem of Ochrobactrum_A_rhizosphaerae_MAG_03_testmultiplegenomes (TheMEMOLab/SalmonMicrobialGenomeAtlas_SMGA), a genome-scale metabolic model of an organism or community that the file does not name: 3 reactions and 1 gene.

1. Dimethylallyltranstransferase, EC 2.5.1.1
   Dimethylallyl diphosphate + Isopentenyl diphosphate => Geranyl diphosphate + Diphosphate  (cytosol)

2. Geranyltranstransferase, EC 2.5.1.10
   Geranyl diphosphate + Isopentenyl diphosphate => Farnesyl diphosphate + Diphosphate  (cytosol)

3. Farnesyltranstransferase (Trans, Trans, Cis-Geranylgeranyl Diphosphate-Generating), EC 2.5.1.-
   Farnesyl diphosphate + Isopentenyl diphosphate => Diphosphate + trans,trans,cis-Geranylgeranyl diphosphate  (cytosol)
   Genes: Ochrobactrum_A_rhizosphaerae_MAG_03__testmultiplegenomes.RAST.CDS.579

Subsystem: Cholesterol metabolism